One subsystem of Achromobacter xylosoxidans GCA_016728825.1 (cristalzucsd/Achromobacter_xylosoxidans), a genome-scale metabolic model of Achromobacter xylosoxidans: 6 reactions and 8 genes.
The model file names no subsystems; reactions are grouped by the subsystem or pathway that their identifiers have in BiGG, VMH, KEGG or MetaCyc, so a group may be only a fragment of its pathway.

1. Methylglyoxal synthase, EC 4.2.3.3
   Dihydroxyacetone phosphate -> Phosphate + Methylglyoxal  (cytoplasm)
   Genes: G_QQV12947__46__1
   Rhea 17939, 17938; KEGG R01016; MetaNetX MNXR101551

2. Lactoylglutathione lyase, EC 4.4.1.5
   Reduced glutathione + Methylglyoxal -> (R)-S-Lactoylglutathione  (cytoplasm)
   Genes: G_QQV15971__46__1
   Rhea 19071, 19072; KEGG R02530; MetaNetX MNXR100355

3. Hydroxyacylglutathione hydrolase, EC 3.1.2.6
   (R)-S-Lactoylglutathione + H2O -> H+ + Reduced glutathione + D-Lactate  (cytoplasm)
   Genes: G_QQV15815__46__1
   Rhea 25246, 25247; KEGG R01736; MetaNetX MNXR100353

4. Aldose reductase (methylglyoxal), EC 1.1.1.-
   H+ + Methylglyoxal + NADPH -> NADP+ + Acetol cytosol  (cytoplasm)
   Genes: G_QQV14196__46__1 or G_QQV11489__46__1 or G_QQV13787__46__1
   Rhea 27986, 27988; KEGG R02528; MetaNetX MNXR95788

5. D-Lactaldehyde:NAD+ 1-oxidoreductase, EC 1.1.1.79, 1.1.1.78
   H+ + Methylglyoxal + NADH -> NAD+ + D-Lactaldehyde  (cytoplasm)
   Genes: G_QQV13391__46__1
   Rhea 24531, 24529; KEGG R02527; MetaNetX MNXR101008

6. Aldose reductase (methylglyoxal) (nadh)
   H+ + Methylglyoxal + NADH -> NAD+ + Acetol cytosol  (cytoplasm)
   Genes: G_QQV14002__46__1

Subsystem: Methylglyoxal Metabolism